Ubiquinone and other terpenoid-quinone biosynthesis in Lactococcus garvieae 21881
Subsystem of AGORA2 Lactococcus garvieae 21881, a genome-scale metabolic model of Lactococcus garvieae 21881, version 2.01. It holds 16 reactions and 10 genes.
Reactions are grouped by the subsystem they have in other AGORA2 strains.

1. S-adenosylmethione:2-demthylmenaquinole methyltransferase (menaquinone 8) (AMMQLT8), EC 2.1.1.163
   2-Demethylmenaquinol 8 + S-Adenosyl-L-methionine => S-Adenosyl-L-homocysteine + H+ + Menaquinol 8  (cytoplasm)

2. S-adenosylmethione:2-demthylmenaquinone methyltransferase (menaquinone 8) (AMMQT8r)
   2-Demethylmenaquinone 8 + S-Adenosyl-L-methionine <=> S-Adenosyl-L-homocysteine + H+ + Menaquinone 8  (cytoplasm)
   Genes: 998087.5.373.peg

3. isochorismate synthase (ICHORS), EC 5.4.99.6
   chorismate <=> Isochorismate  (cytoplasm)
   Genes: 998087.5.699.peg

4. 2-succinyl-5-enolpyruvyl-6-hydroxy-3-cyclohexene-1-carboxylic-acid synthase (SEPHCHS), EC 2.2.1.9
   2-Oxoglutarate + H+ + Isochorismate => 2-Succinyl-5-enolpyruvyl-6-hydroxy-3-cyclohexene-1-carboxylate + CO2  (cytoplasm)
   Genes: 998087.5.700.peg

5. 2-succinyl-6-hydroxy-2,4-cyclohexadiene-1-carboxylate synthase (SHCHCS3), EC 4.2.99.20
   2-Succinyl-5-enolpyruvyl-6-hydroxy-3-cyclohexene-1-carboxylate => 2-Succinyl-6-hydroxy-2,4-cyclohexadiene-1-carboxylate + Pyruvate  (cytoplasm)
   Genes: 998087.5.701.peg

6. O-succinylbenzoate-CoA synthase (SUCBZS), EC 4.2.1.-
   2-Succinyl-6-hydroxy-2,4-cyclohexadiene-1-carboxylate => H2O + o-Succinylbenzoate  (cytoplasm)
   Genes: 998087.5.704.peg

7. o-succinylbenzoate-CoA ligase (SUCBZL), EC 6.2.1.26
   ATP + CoA + o-Succinylbenzoate => AMP + Diphosphate + O-Succinylbenzoyl-CoA  (cytoplasm)
   Genes: 998087.5.703.peg

8. 1,4-dihydroxy-2-naphthoyl-CoA synthase (DHNAS)
   H+ + O-Succinylbenzoyl-CoA => 1,4-Dihydroxy-2-naphthoyl-CoA + H2O  (cytoplasm)
   Genes: LG21881_RS0103880

9. 1,4-dihydroxy-2-naphthoyl-CoA hydrolase (NCOAH)
   1,4-Dihydroxy-2-naphthoyl-CoA + H2O => CoA + 1,4-Dihydroxy-2-naphthoate + H+  (cytoplasm)
   Genes: 998087.5.705.peg

10. 1,4-dihydroxy-2-naphthoate octaprenyltransferase (DHNAOT)
   1,4-Dihydroxy-2-naphthoate + all-trans-Octaprenyl diphosphate => 2-Demethylmenaquinone 8 + CO2 + H+ + Diphosphate  (cytoplasm)
   Genes: 998087.5.1816.peg

11. naphthoate synthase (NPHS), EC 4.1.3.36
   O-Succinylbenzoyl-CoA => CoA + 1,4-Dihydroxy-2-naphthoate  (cytoplasm)
   Genes: 998087.5.702.peg

12. 2-octaprenyl-6-methoxyphenol hydroxylase (anaerobic) (OMPHHX3), EC 1.14.13.-
   2-Octaprenyl-6-methoxyphenol + 2 ATP + 3 H2O + NAD+ => 2-Octaprenyl-6-methoxy-1,4-benzoquinol + 2 ADP + 3 H+ + NADH + 2 phosphate  (cytoplasm)

13. 2-Octaprenyl-6-methoxy-benzoquinol methylase (OMBZLM), EC 2.1.1.201
   2-Octaprenyl-6-methoxy-1,4-benzoquinol + S-Adenosyl-L-methionine => 2-Octaprenyl-3-methyl-6-methoxy- 1,4-benzoquinol + S-Adenosyl-L-homocysteine + H+  (cytoplasm)

14. 2-Octaprenyl-3-methyl-6-methoxy-1,4-benzoquinol hydroxylase (anaerobic) (OMMBLHX3), EC 1.14.13.-
   2-Octaprenyl-3-methyl-6-methoxy- 1,4-benzoquinol + 2 ATP + 3 H2O + NAD+ => 2-Octaprenyl-3-methyl-5-hydroxy-6-methoxy-1,4-benzoquinol + 2 ADP + 3 H+ + NADH + 2 phosphate  (cytoplasm)

15. 3-Dimethylubiquinonol 3-methyltransferase (DMQMT), EC 2.1.1.64
   2-Octaprenyl-3-methyl-5-hydroxy-6-methoxy-1,4-benzoquinol + S-Adenosyl-L-methionine => S-Adenosyl-L-homocysteine + H+ + Ubiquinol-8  (cytoplasm)

16. 2-Octaprenylphenol hydroxylase (anaerobic) (OPHHX3)
   2-Octaprenylphenol + 2 ATP + 3 H2O + NAD+ => 2-Octaprenyl-6-hydroxyphenol + 2 ADP + 3 H+ + NADH + 2 phosphate  (cytoplasm)